Transport, extracellular in an organism or community that the file does not name
Subsystem of SRR9205925.asm1 (Gibbons-Lab/2021_microbiome_course_data), a genome-scale metabolic model of an organism or community that the file does not name. It holds 43 reactions and 30 genes.
The model file names no subsystems; reactions are grouped by the subsystem or pathway that their identifiers have in BiGG, VMH, KEGG or MetaCyc, so a group may be only a fragment of its pathway.

1. L arabinitol transport via passive diffusion (ABTt)
   L Arabinitol [extracellular space] ⇌ L Arabinitol [cytosol]

2. Acetaldehyde reversible transport (ACALDt)
   Acetaldehyde [extracellular space] ⇌ Acetaldehyde [cytosol]
   Genes: none (spontaneous)

3. Transport of N-Acetyl-L-Glutamate, Diffusion (ACGLUtd)
   N-Acetyl-L-glutamate [cytosol] ⇌ N-Acetyl-L-glutamate [extracellular space]

4. L alanine reversible transport via proton symport (ALAt2r)
   L-Alanine [extracellular space] + H+ [extracellular space] → L-Alanine [cytosol] + H+ [cytosol]
   Genes: k141_31_82

5. Alanine-Sodium symporter (ALAt4)
   L-Alanine [extracellular space] + Sodium [extracellular space] → L-Alanine [cytosol] + Sodium [cytosol]
   Genes: k141_31_82 or k141_83_139

6. L-asparagine transport in via sodium symport (ASNt4)
   L-Asparagine [extracellular space] + Sodium [extracellular space] → L-Asparagine [cytosol] + Sodium [cytosol]
   Genes: k141_83_139

7. Benzoate transport (diffusion) (BZt)
   Benzoate [extracellular space] ⇌ Benzoate [cytosol]
   Genes: none (spontaneous)

8. CAATPS
   ATP [cytosol] + 2 Calcium [cytosol] + H2O [cytosol] → ADP [cytosol] + 2 Calcium [extracellular space] + H+ [extracellular space] + Phosphate [cytosol]
   Genes: k141_21_26

9. CO2 transporter via diffusion (CO2t)
   CO2 [extracellular space] ⇌ CO2 [cytosol]
   Genes: none (spontaneous)

10. Deoxyribose transport via ABC system (DRIBabc)
   ATP [cytosol] + Deoxyribose [extracellular space] + H2O [cytosol] → ADP [cytosol] + Deoxyribose [cytosol] + H+ [cytosol] + Phosphate [cytosol]
   Genes: k141_116_11

11. D lactate transport via proton symport (D_LACt2)
   H+ [extracellular space] + D-Lactate [extracellular space] → H+ [cytosol] + D-Lactate [cytosol]
   Genes: k141_41_57

12. Iron  II  transport (FE2t)
   Fe2+ [extracellular space] → Fe2+ [cytosol]
   Genes: k141_116_2 or k141_31_73 or k141_34_10 or k141_48_19

13. Glycoaldehydye reversible transport (GCALDt)
   Glycolaldehyde [extracellular space] ⇌ Glycolaldehyde [cytosol]

14. D-glucose transport in via proton symport (GLCt2)
   D-Glucose [extracellular space] + H+ [extracellular space] → D-Glucose [cytosol] + H+ [cytosol]
   Genes: k141_130_6 or k141_83_115

15. Glyceraldehyde facilitated diffusion (GLYALDt)
   D-Glyceraldehyde [extracellular space] ⇌ D-Glyceraldehyde [cytosol]
   Genes: k141_89_166

16. Glycolate transport via diffusion (GLYCLTt)
   Glycolate [extracellular space] ⇌ Glycolate [cytosol]

17. Glycolate transport via proton symport, reversible (GLYCLTt2r)
   Glycolate [extracellular space] + H+ [extracellular space] → Glycolate [cytosol] + H+ [cytosol]
   Genes: k141_41_57

18. Glycerol transport via channel (GLYCt)
   Glycerol [cytosol] ⇌ Glycerol [extracellular space]
   Genes: k141_89_166

19. Glycine reversible transport via proton symport (GLYt2r)
   Glycine [extracellular space] + H+ [extracellular space] → Glycine [cytosol] + H+ [cytosol]
   Genes: k141_31_82

20. Glycine transport via sodium symport (GLYt4)
   Glycine [extracellular space] + Sodium [extracellular space] → Glycine [cytosol] + Sodium [cytosol]
   Genes: k141_83_139

21. Guanine transport (GUAt)
   Guanine [extracellular space] ⇌ Guanine [cytosol]
   Genes: k141_35_119

22. H2O transport via diffusion (H2Ot)
   H2O [extracellular space] ⇌ H2O [cytosol]
   Genes: k141_130_6 or k141_24_149 or k141_89_166 (can also be spontaneous)

23. Potassium reversible transport  via proton symport (Kt2r)
   H+ [extracellular space] + Potassium [extracellular space] → H+ [cytosol] + Potassium [cytosol]
   Genes: k141_121_3 or (k141_121_3 and k141_67_3)

24. Lactose transport via proton symport (LCTSt)
   H+ [extracellular space] + Lactose [extracellular space] → H+ [cytosol] + Lactose [cytosol]

25. L lactate reversible transport via proton symport (L_LACt2r)
   H+ [extracellular space] + L-Lactate [extracellular space] → H+ [cytosol] + L-Lactate [cytosol]
   Genes: k141_41_57

26. D mannose transport in via proton symport (MANt2)
   H+ [extracellular space] + D-Mannose [extracellular space] → H+ [cytosol] + D-Mannose [cytosol]
   Genes: k141_27_38 or k141_88_66

27. Sodium transport (uniport) (NAt)
   Sodium [extracellular space] → Sodium [cytosol]
   Genes: k141_130_6 or k141_23_58

28. Sodium proton antiporter  HNA is 11 (NAt3_1)
   H+ [extracellular space] + Sodium [cytosol] → H+ [cytosol] + Sodium [extracellular space]
   Genes: k141_104_52 or k141_124_7 or k141_43_6 or k141_89_107

29. Ammonia reversible transport (NH4t)
   Ammonium [extracellular space] ⇌ Ammonium [cytosol]
   Genes: k141_67_8

30. NO transport (diffusion) (NOt)
   Nitric oxide [extracellular space] ⇌ Nitric oxide [cytosol]

31. Octadecenoate  n C181  transport in via uniport (OCDCEAt)
   Octadecenoate (n-C18:1) [extracellular space] ⇌ Octadecenoate (n-C18:1) [cytosol]

32. Phenylacetaldehyde transport  extracellular (PACALDt)
   Phenylacetaldehyde [cytosol] ⇌ Phenylacetaldehyde [extracellular space]

33. Heme transport (PHEMEt)
   Protoheme [extracellular space] ⇌ Protoheme [cytosol]

34. Phosphate reversible transport via symport (PIt2r)
   H+ [extracellular space] + Phosphate [extracellular space] → H+ [cytosol] + Phosphate [cytosol]
   Genes: k141_121_34 or k141_128_9

35. L proline reversible transport via proton symport (PROt2r)
   H+ [extracellular space] + L-Proline [extracellular space] → H+ [cytosol] + L-Proline [cytosol]
   Genes: k141_89_82

36. Na+/Proline-L symporter (PROt4)
   Sodium [extracellular space] + L-Proline [extracellular space] → Sodium [cytosol] + L-Proline [cytosol]
   Genes: k141_23_58

37. Putrescine/ornithine antiporter (PTRCORNt7)
   Ornithine [cytosol] + Putrescine [extracellular space] ⇌ Ornithine [extracellular space] + Putrescine [cytosol]

38. Spermidine transport in via proton antiport (SPMDt3i)
   H+ [extracellular space] + Spermidine [cytosol] → H+ [cytosol] + Spermidine [extracellular space]

39. Succinate transport via proton symport (SUCCt2r)
   H+ [extracellular space] + Succinate [extracellular space] → H+ [cytosol] + Succinate [cytosol]
   Genes: k141_64_7

40. Thymine reversible transport via facilated diffusion (THYMt)
   Thymine [extracellular space] ⇌ Thymine [cytosol]
   Genes: k141_35_119

41. Uracil transport via facilated diffusion (URAt)
   Uracil [extracellular space] ⇌ Uracil [cytosol]
   Genes: k141_106_121 or k141_35_119

42. Urea transport via facilitate diffusion (UREAt)
   Urea [extracellular space] ⇌ Urea [cytosol]
   Genes: k141_130_6 or k141_23_58 or k141_89_166

43. D xylose reversible transport (XYLt)
   D-Xylose [extracellular space] ⇌ D-Xylose [cytosol]
   Genes: k141_135_90

Genes: k141_31_82, k141_83_139, k141_21_26, k141_116_11, k141_41_57, k141_116_2, k141_31_73, k141_34_10, k141_48_19, k141_130_6, k141_83_115, k141_89_166, k141_35_119, k141_24_149, k141_121_3, k141_67_3, k141_27_38, k141_88_66, k141_23_58, k141_104_52, k141_124_7, k141_43_6, k141_89_107, k141_67_8, k141_121_34, k141_128_9, k141_89_82, k141_64_7, k141_106_121, k141_135_90